Lactobacillus plantarum strain M92C (Tjmoutinho/Lactobacillus): Lysine biosynthesis
Organism: Lactiplantibacillus plantarum
7 reactions and 4 genes.
The model file names no subsystems; reactions are grouped by the subsystem or pathway that their identifiers have in BiGG, VMH, KEGG or MetaCyc, so a group may be only a fragment of its pathway.

1. N6-Acetyl-LL-2,6-diaminoheptanedioate amidohydrolase, EC 3.5.1.47
   H2O + N-acetyl-LL-2,6-diaminopimelate ⇌ Acetate + LL-2,6-Diaminopimelate  (cytosol)
   Genes: 1590_._596_._peg_._3256

2. LL-2,6-Diaminoheptanedioate 2-epimerase, EC 5.1.1.7
   LL-2,6-Diaminopimelate ⇌ meso-2,6-Diaminopimelate  (cytosol)
   Genes: 1590_._596_._peg_._1413

3. meso-2,6-diaminoheptanedioate carboxy-lyase (L-lysine-forming), EC 4.1.1.20
   H+ + meso-2,6-Diaminopimelate ⇌ CO2 + L-Lysine  (cytosol)
   Genes: 1590_._596_._peg_._2550

4. UDP-N-acetylmuramoyl-L-alanyl-D-glutamate:(L)-meso-2,6-diaminoheptanedioate gamma-ligase (ADP-forming), EC 6.3.2.13
   ATP + meso-2,6-Diaminopimelate + UDP-N-acetylmuramoyl-L-alanyl-D-glutamate → ADP + Phosphate + H+ + UDP-N-acetylmuramoyl-L-alanyl-D-gamma-glutamyl-meso-2-6-diaminopimelate  (cytosol)

5. UDP-N-acetylmuramoyl-L-alanyl-D-glutamyl-meso-2,6-diaminoheptanedioate:D-alanyl-D-alanine ligase(ADP-forming), EC 6.3.2.10, 6.3.2.15
   ATP + Ala-Ala + UDP-N-acetylmuramoyl-L-alanyl-D-gamma-glutamyl-meso-2-6-diaminopimelate → ADP + Phosphate + H+ + UDP-N-acetylmuramoyl-L-alanyl-D-glutamyl-6-carboxy-L-lysyl-D-alanyl- D-alanine  (cytosol)

6. rxn03012, EC 3.5.99.-
   L-2-Amino-6-oxopimelate → H2O + H+ + tetrahydrodipicolinate  (cytosol)

7. Acetyl-CoA:L-2,3,4,5-tetrahydrodipicolinate N2-acetyltransferase, EC 2.3.1.89
   H2O + Acetyl-CoA + tetrahydrodipicolinate ⇌ CoA + L-2-Acetamido-6-oxopimelate  (cytosol)
   Genes: 1590_._596_._peg_._3257

Genes: 1590_._596_._peg_._3257, 1590_._596_._peg_._1413, 1590_._596_._peg_._3256, 1590_._596_._peg_._2550